23973 (SBRG/Pseudomonas_putida_GEMs): Folate Metabolism
Organism: an organism or community that the file does not name
11 reactions and 21 genes.
The model file names no subsystems; reactions are grouped by the subsystem or pathway that their identifiers have in BiGG, VMH, KEGG or MetaCyc, so a group may be only a fragment of its pathway.

reaction | equation | compartment | EC | gene rule | PMID
Glycolaldehyde dehydrogenase | Glycolaldehyde + H2O + NAD+ => Glycolate + 2 H+ + NADH | cytosol | 1.2.1.21 | PP_2680 or PP_0545 | -
2 amino 4 hydroxy 6 hydroxymethyldihydropteridine diphosphokinase | 2 Amino 4 hydroxy 6 hydroxymethyl 7 8 dihydropteridine + ATP => 2 Amino 4 hydroxy 6 hydroxymethyl 7 8 dihydropteridine diphosphate + AMP + H+ | cytosol | 2.7.6.3 | PP_4698 or PP_0393 | -
dihydropteroate synthase | 2 Amino 4 hydroxy 6 hydroxymethyl 7 8 dihydropteridine diphosphate + 4-Aminobenzoate => Dihydropteroate + Diphosphate | cytosol | 2.5.1.15 | PP_4717 | -
5 formethyltetrahydrofolate cyclo ligase | 5-Formyltetrahydrofolate + ATP => ADP + 5,10-Methenyltetrahydrofolate + Phosphate | cytosol | 6.3.3.2 | PP_5203 | -
methenyltetrahydrofolate cyclohydrolase | H2O + 5,10-Methenyltetrahydrofolate <=> 10-Formyltetrahydrofolate + H+ | cytosol | 3.5.4.9 | PP_2265 or PP_1945 | -
formyltetrahydrofolate deformylase | 10-Formyltetrahydrofolate + H2O => Formate + H+ + 5,6,7,8-Tetrahydrofolate | cytosol | 3.5.1.10 | PP_0327 or PP_1367 or PP_1943 | -
Glycine Cleavage System | Glycine + NAD+ + 5,6,7,8-Tetrahydrofolate => CO2 + 5,10-Methylenetetrahydrofolate + NADH + Ammonium | cytosol | 1.4.4.2, 1.8.1.4, 2.1.2.10 | (PP_5193 and PP_5192 and PP_5194 and PP_4187) or (PP_0989 and PP_0988 and PP_0986 and PP_4187) | -
methylenetetrahydrofolate dehydrogenase NADP | 5,10-Methylenetetrahydrofolate + NADP+ <=> 5,10-Methenyltetrahydrofolate + NADPH | cytosol | 1.5.1.5 | PP_1945 or PP_2265 | -
Tetrahydrofolate aminomethyltransferase | H2O + 5,10-Methenyltetrahydrofolate => 5-Formyltetrahydrofolate + H+ | cytosol | 2.1.2.10 | PP_0671 or PP_0322 | -
Aminomethyltransferase | 5-Formyltetrahydrofolate + H+ => H2O + 5,10-Methenyltetrahydrofolate | cytosol | 2.1.2.10 | PP_0986 or PP_5194 | -
5 10 methylenetetrahydrofolate reductase NADH | 2 H+ + 5,10-Methylenetetrahydrofolate + NADH => 5-Methyltetrahydrofolate + NAD+ | cytosol | 1.5.1.20 | PP_4977 | -

Genes: PP_4717, PP_5203, PP_0327, PP_1367, PP_1943, PP_2680, PP_0545, PP_5193, PP_5192, PP_5194, PP_4187, PP_0989, PP_0988, PP_0986, PP_4698, PP_0393, PP_2265, PP_1945, PP_4977, PP_0671, PP_0322